Organism: Bos taurus
Category: Metabolic

Summary
A triglyceride (TG, triacylglycerol, TAG, or triacylglyceride) is an ester derived from glycerol and three fatty acids. Triglycerides are the main constituents of body fat in humans and other animals, as well as vegetable fat. They are also present in the blood to enable the bidirectional transference of adipose fat and blood glucose from the liver, and are a major component of human skin oils (Wikipedia). De novo biosynthesis of triglycerides is also known as the phosphatidic acid pathway, and it is mainly associated with the liver and adipose tissue. All membrane-localized enzymes are coloured dark green in the image. First, dihydroxyacetone phosphate (or glycerone phosphate) from glycolysis is used by the cytosolic enzyme glycerol-3-phosphate dehydrogenase [NAD(+)] to synthesize sn-glycerol 3-phosphate. Second, the mitochondrial outer membrane enzyme glycerol-3-phosphate acyltransferase esterifies an acyl-group to the sn-1 position of sn-glycerol 3-phosphate to form 1-acyl-sn-glycerol 3-phosphate (lysophosphatidic acid or LPA). The next three steps are localized to the endoplasmic reticulum membrane. The enzyme 1-acyl-sn-glycerol-3-phosphate acyltransferase converts LPA into phosphatidic acid (1,2-diacyl-sn-glycerol 3-phosphate) by esterifying an acyl-group to the sn-2 position of the glycerol backbone. Next, magnesium-dependent phosphatidate phosphatase catalyzes the conversion of phosphatidic acid into diacylglycerol. Last, the enzyme diacylglycerol O-acyltransferase synthesizes triacylglycerol from diacylglycerol and a fatty acyl-CoA.

Reactions
1. NADH + Dihydroxyacetone phosphate + Hydrogen Ion => NAD + Glycerol 3-phosphate; catalysed by Glycerol-3-phosphate dehydrogenase [NAD(+)], cytoplasmic (GPD1)
2. alpha-Linolenoyl-CoA + Glycerol 3-phosphate => Coenzyme A + LPA(18:3(9Z,12Z,15Z)/0:0); catalysed by Dihydroxyacetone phosphate acyltransferase (GNPAT)
3. Transport: LPA(18:3(9Z,12Z,15Z)/0:0) [Mitochondrial Outer Membrane] => LPA(18:3(9Z,12Z,15Z)/0:0) [Endoplasmic Reticulum Membrane]
4. Docosanoyl-CoA + LPA(18:3(9Z,12Z,15Z)/0:0) => Coenzyme A + PA(18:3(9Z,12Z,15Z)/22:0); catalysed by 1-acyl-sn-glycerol-3-phosphate acyltransferase alpha (AGPAT1)
5. Water + PA(18:3(9Z,12Z,15Z)/22:0) => DG(18:3(9Z,12Z,15Z)/22:0/0:0) + Phosphate; catalysed by Lipin 1 (LPIN1)
6. Clupanodonoyl-CoA + DG(18:3(9Z,12Z,15Z)/22:0/0:0) => Coenzyme A + TG(18:3(9Z,12Z,15Z)/22:0/22:5(7Z,10Z,13Z,16Z,19Z)); catalysed by Diacylglycerol O-acyltransferase 1 (DGAT1)

Linked pathways
Glycolysis via Dihydroxyacetone phosphate

Proteins
Glycerol-3-phosphate dehydrogenase [NAD(+)], cytoplasmic (GPD1, Q5EA88); Dihydroxyacetone phosphate acyltransferase (GNPAT, A4IF87); Lipin 1 (LPIN1, E1BPE8); Diacylglycerol O-acyltransferase 1 (DGAT1, Q8MK44); 1-acyl-sn-glycerol-3-phosphate acyltransferase alpha (AGPAT1, Q95JH2)

Metabolites
Clupanodonoyl-CoA; Coenzyme A; DG(18:3(9Z,12Z,15Z)/22:0/0:0); Dihydroxyacetone phosphate; Docosanoyl-CoA; Glycerol 3-phosphate; Hydrogen Ion; LPA(18:3(9Z,12Z,15Z)/0:0); NAD; NADH; PA(18:3(9Z,12Z,15Z)/22:0); Phosphate; TG(18:3(9Z,12Z,15Z)/22:0/22:5(7Z,10Z,13Z,16Z,19Z)); Water; alpha-Linolenoyl-CoA

Pathway: De Novo Triacylglycerol Biosynthesis TG(18:3(9Z,12Z,15Z)/22:0/22:5(7Z,10Z,13Z,16Z,19Z)) (SMP0075971, PW076987)